One subsystem of AGORA2 Streptococcus pneumoniae PNI0002, a genome-scale metabolic model of Streptococcus pneumoniae PNI0002, version 2.01: 5 reactions and 4 genes.

- Chloramphenicol + H+ + NADPH <-> H2O + NADP+ + Nitrosochloramphenicol in the cytosol. Chloramphenicol Microbiota nitroreduction, encoded by 1159087.3.101.peg.
- Clonazepam + 3 H+ + 3 NADPH <-> 7-Aminoclonazepam + 2 H2O + 3 NADP+ in the cytosol. Clonazepam Microbiota nitroreduction, encoded by 1159087.3.101.peg.
- Gemcitabine + H2O + H+ -> 2,2-Difluorodeoxyuridine + Ammonium in the cytosol. Cytidine Deaminase (Gemcitabine), encoded by 1159087.3.2235.peg or 1159087.3.317.peg.
- H2O + Lactulose -> D-Fructose + D-Galactose in the extracellular space. B-Galactosidase (Lactulose), Extracellular, encoded by 1159087.3.133_8.peg.
- 3 H+ + 3 NADPH + Nitrazepam, Benzalin, Neozepam <-> 7-Amino Nitrozepam + 2 H2O + 3 NADP+ in the cytosol. Nitrazepam Microbiota nitroreduction, encoded by 1159087.3.101.peg.

Genes: 1159087.3.101.peg, 1159087.3.2235.peg, 1159087.3.317.peg, 1159087.3.133_8.peg

Subsystem: Drug metabolism